Sphingolipid metabolism in Bacteroides uniformis CL03T12C37
Subsystem of 997890.6 (emmamglass/PATHGENN), a genome-scale metabolic model of Bacteroides uniformis CL03T12C37. It holds 5 reactions and 37 genes.
The model file names no subsystems; reactions are grouped by the subsystem or pathway that their identifiers have in BiGG, VMH, KEGG or MetaCyc, so a group may be only a fragment of its pathway.
The model names genes by KEGG entries, such as vbh:CMV30_06060. These are probably homologs, not this organism's own genes.

reaction | equation | compartment | EC | gene rule | PMID
rxn15402_c: R06099 | LacCer + H2O <-> alpha-D-Galactose + Glucocerebroside | cytosol | 3.2.1.23 | vbh:CMV30_06060 or bun:Bun01g_03890 or bhl:Bache_0603 or marf:CJ739_723 or bun:Bun01g_08480 or alus:STSP2_02465 or bun:Bun01g_09460 or bun:Bun01g_19170 or bun:Bun01g_10570 or lrs:PX52LOC_03356 or tsc:TSC_c19250 or alus:STSP2_02529 or bun:Bun01g_04680 or bis:DXK01_003860 or fmg:HYN48_03960 or bun:Bun01g_03980 or bun:Bun01g_14850 or bun:Bun01g_04650 or bzg:C4H11_02260 or mum:FCL38_10390 or bun:Bun01g_03960 or bun:Bun01g_02710 or bun:Bun01g_00360 | -
rxn15218_c: D-Glucosyl-N-acylsphingosine glucohydrolase | H2O + Glucocerebroside <-> Ceramide + ALPHA-D-GLUCOSE | cytosol | 3.2.1.45 | now:GBF35_12415 or bun:Bun01g_01940 | -
rxn33707_c: Digalactosylceramide galactohydrolase | Digalactosylceramide + H2O <-> beta D-Galactose + Cerebroside | cytosol | 3.2.1.22 | scn:Solca_1514 or bun:Bun01g_01040 or bcel:BcellWH2_00729 or bun:Bun01g_23620 or rdp:RD2015_1133 or psac:PSM36_3059 | -
rxn15443_c: Acylneuraminyl hydrolase | Cerebroside + 5-acetamido-3,5-dideoxy-D-glycero-beta-D-galacto-non-2-ulopyranosonate <-> GM4 + H2O | cytosol | 3.2.1.18 | bvs:BARVI_05470 or psac:PSM36_2230 or tpyo:X956_00875 | -
rxn06798_c: Sulfatide sulfohydrolase | Sulfatide + H2O <-> Sulfate + H+ + Cerebroside | cytosol | 3.1.6.1, 3.1.6.8 | gog:C1280_04490 or bhl:Bache_0575 or bip:Bint_1411 | -